One subsystem of GCA_000026225.1 (dienerlab/2026_strain_course), a genome-scale metabolic model of an organism or community that the file does not name: 52 reactions and 26 genes.

- NADP + Ethanol <=> H+ + NADPH + Acetaldehyde in the cytosol. Ethanol:NADP+ oxidoreductase (EC 1.1.1.2), encoded by CU928158_2_1617 or CU928158_2_1704 or CU928158_2_1886 or CU928158_2_1913 or CU928158_2_218 or CU928158_2_2797 or CU928158_2_2805 or CU928158_2_2806 or CU928158_2_2958 or CU928158_2_3405 or CU928158_2_3656 or CU928158_2_667. KEGG R00746; MetaNetX MNXR95726.
- CoA + 3-Oxoadipyl-CoA => Acetyl-CoA + Succinyl-CoA in the cytosol. Succinyl-CoA:acetyl-CoA C-acyltransferase (EC 2.3.1.16, 2.3.1.9), encoded by CU928158_2_1505 or CU928158_2_1539 or CU928158_2_2641 or CU928158_2_3449 or CU928158_2_759 or CU928158_2_870. KEGG R00829; MetaNetX MNXR94967.
- 2 Acetyl-CoA <=> CoA + Acetoacetyl-CoA in the cytosol. Acetyl-CoA:acetyl-CoA C-acetyltransferase (EC 2.3.1.16, 2.3.1.9), encoded by CU928158_2_1505 or CU928158_2_1539 or CU928158_2_2641 or CU928158_2_3449 or CU928158_2_759 or CU928158_2_870. KEGG R00238; MetaNetX MNXR95194.
- NAD + (S)-3-Hydroxybutyryl-CoA <=> H+ + NADH + Acetoacetyl-CoA in the cytosol. (S)-3-Hydroxybutanoyl-CoA:NAD+ oxidoreductase (EC 1.1.1.35), encoded by CU928158_2_1507 or CU928158_2_3448 or CU928158_2_760. KEGG R01975; MetaNetX MNXR100541.
- Acetyl-CoA + Propionyl-CoA <=> CoA + 2-Methylacetoacetyl-CoA in the cytosol. acetyl-CoA:propanoyl-CoA 2-C-acetyltransferase (EC 2.3.1.16, 2.3.1.9), encoded by CU928158_2_1505 or CU928158_2_1539 or CU928158_2_2641 or CU928158_2_3449 or CU928158_2_759 or CU928158_2_870. KEGG R00927; MetaNetX MNXR95195.
- Acetyl-CoA + Butyryl-CoA <=> CoA + 3-Oxohexanoyl-CoA in the cytosol. butanoyl-CoA:acetyl-CoA C-butanoyltransferase (EC 2.3.1.16, 2.3.1.9), encoded by CU928158_2_1505 or CU928158_2_1539 or CU928158_2_2641 or CU928158_2_3449 or CU928158_2_759 or CU928158_2_870. KEGG R01177; MetaNetX MNXR95196.
- NAD + (S)-Hydroxyhexanoyl-CoA <=> H+ + NADH + 3-Oxohexanoyl-CoA in the cytosol. (S)-Hydroxyhexanoyl-CoA:NAD+ oxidoreductase (EC 1.1.1.35), encoded by CU928158_2_1507 or CU928158_2_3448 or CU928158_2_760. KEGG R04748; MetaNetX MNXR100543.
- Acetyl-CoA + Octanoyl-CoA <=> CoA + 3-Oxodecanoyl-CoA in the cytosol. Octanoyl-CoA:acetyl-CoA C-acyltransferase (EC 2.3.1.16, 2.3.1.9), encoded by CU928158_2_1505 or CU928158_2_1539 or CU928158_2_2641 or CU928158_2_3449 or CU928158_2_759 or CU928158_2_870. KEGG R03778; MetaNetX MNXR95198.
- NAD + (S)-Hydroxydecanoyl-CoA <=> H+ + NADH + 3-Oxodecanoyl-CoA in the cytosol. (S)-Hydroxydecanoyl-CoA:NAD+ oxidoreductase (EC 1.1.1.35), encoded by CU928158_2_1507 or CU928158_2_3448 or CU928158_2_760. KEGG R04743; MetaNetX MNXR100545.
- Acetyl-CoA + Myristoyl-CoA <=> CoA + 3-Oxopalmitoyl-CoA in the cytosol. myristoyl-CoA:acetylCoA C-myristoyltransferase (EC 2.3.1.16, 2.3.1.9), encoded by CU928158_2_1505 or CU928158_2_1539 or CU928158_2_2641 or CU928158_2_3449 or CU928158_2_759 or CU928158_2_870. KEGG R03991; MetaNetX MNXR95203.
- NAD + (S)-3-Hydroxyhexadecanoyl-CoA <=> H+ + NADH + 3-Oxopalmitoyl-CoA in the cytosol. (S)-3-Hydroxyhexadecanoyl-CoA:NAD+ oxidoreductase (EC 1.1.1.35), encoded by CU928158_2_1507 or CU928158_2_3448 or CU928158_2_760. KEGG R04737; MetaNetX MNXR100548.
- Acetyl-CoA + Decanoyl-CoA <=> CoA + 3-Oxododecanoyl-CoA in the cytosol. Decanoyl-CoA:acetyl-CoA C-acyltransferase (EC 2.3.1.16, 2.3.1.9), encoded by CU928158_2_1505 or CU928158_2_1539 or CU928158_2_2641 or CU928158_2_3449 or CU928158_2_759 or CU928158_2_870. KEGG R04742; MetaNetX MNXR95200.
- NAD + (S)-3-Hydroxydodecanoyl-CoA <=> H+ + NADH + 3-Oxododecanoyl-CoA in the cytosol. (S)-3-Hydroxydodecanoyl-CoA:NAD+ oxidoreductase (EC 1.1.1.35), encoded by CU928158_2_1507 or CU928158_2_3448 or CU928158_2_760. KEGG R04741; MetaNetX MNXR100546.
- Acetyl-CoA + Hexanoyl-CoA <=> CoA + 3-Oxooctanoyl-CoA in the cytosol. Hexanoyl-CoA:acetyl-CoA C-acyltransferase (EC 2.3.1.16, 2.3.1.9), encoded by CU928158_2_1505 or CU928158_2_1539 or CU928158_2_2641 or CU928158_2_3449 or CU928158_2_759 or CU928158_2_870. KEGG R04747; MetaNetX MNXR109092.
- NAD + (S)-Hydroxyoctanoyl-CoA <=> H+ + NADH + 3-Oxooctanoyl-CoA in the cytosol. (S)-Hydroxyoctanoyl-CoA:NAD+ oxidoreductase (EC 1.1.1.35), encoded by CU928158_2_1507 or CU928158_2_3448 or CU928158_2_760. KEGG R04745; MetaNetX MNXR100544.
- CoA + Benzoyl acetyl-CoA <=> H+ + Acetyl-CoA + Benzoyl-CoA in the cytosol. rxn03796 (EC 2.3.1.16, 2.3.1.9), encoded by CU928158_2_1505 or CU928158_2_1539 or CU928158_2_2641 or CU928158_2_3449 or CU928158_2_759 or CU928158_2_870. KEGG R05506; MetaNetX MNXR109642.
- Acetyl-CoA + Acyl-CoA <=> CoA + 3-Oxoacyl-CoA in the cytosol. Acyl-CoA:acetyl-CoA C-acyltransferase (EC 2.3.1.16, 2.3.1.9), encoded by CU928158_2_1505 or CU928158_2_1539 or CU928158_2_2641 or CU928158_2_3449 or CU928158_2_759 or CU928158_2_870. KEGG R00391; MetaNetX MNXR100928.
- NAD + (S)-3-Hydroxyacyl-CoA <=> H+ + NADH + 3-Oxoacyl-CoA in the cytosol. (3S)-3-Hydroxyacyl-CoA:NAD+ oxidoreductase (EC 1.1.1.35), encoded by CU928158_2_1507 or CU928158_2_3448 or CU928158_2_760. KEGG R01778; MetaNetX MNXR100551.
- H+ + CO2 + Acetyl-CoA + 2 Reducedferredoxin <=> Pyruvate + CoA + 2 Oxidizedferredoxin in the cytosol. pyruvate ferredoxin oxidoreductase (EC 1.2.7.1), no gene assigned.
- Acetyl-CoA + Lauroyl-CoA <=> CoA + 3-Oxotetradecanoyl-CoA in the cytosol. Lauroyl-CoA:acetyl-CoA C-acyltransferase (EC 2.3.1.16, 2.3.1.9), encoded by CU928158_2_1505 or CU928158_2_1539 or CU928158_2_2641 or CU928158_2_3449 or CU928158_2_759 or CU928158_2_870. KEGG R03858; MetaNetX MNXR95201.
- H+ + NADH + 3-Oxotetradecanoyl-CoA => NAD + (S)-3-Hydroxytetradecanoyl-CoA in the cytosol. (S)-3-Hydroxytetradecanoyl-CoA:NAD+ oxidoreductase (EC 1.1.1.35), encoded by CU928158_2_1507 or CU928158_2_3448 or CU928158_2_760. KEGG R04739; MetaNetX MNXR100547.
- Acetyl-CoA + OPC6-CoA <=> CoA + 3-Oxo-OPC8-CoA in the cytosol. rxn07681 (EC 2.3.1.16, 2.3.1.9), encoded by CU928158_2_1505 or CU928158_2_1539 or CU928158_2_2641 or CU928158_2_3449 or CU928158_2_759 or CU928158_2_870. KEGG R07891; MetaNetX MNXR111474.
- NAD + 3-Hydroxy-OPC8-CoA <=> H+ + NADH + 3-Oxo-OPC8-CoA in the cytosol. rxn07680 (EC 1.1.1.35), encoded by CU928158_2_1507 or CU928158_2_3448 or CU928158_2_760. KEGG R07890; MetaNetX MNXR111473.
- Acetyl-CoA + OPC4-CoA <=> CoA + 3-Oxo-OPC6-CoA in the cytosol. rxn07685 (EC 2.3.1.16, 2.3.1.9), encoded by CU928158_2_1505 or CU928158_2_1539 or CU928158_2_2641 or CU928158_2_3449 or CU928158_2_759 or CU928158_2_870. KEGG R07895; MetaNetX MNXR111478.
- NAD + 3-Hydroxy-OPC6-CoA <=> H+ + NADH + 3-Oxo-OPC6-CoA in the cytosol. rxn07684 (EC 1.1.1.35), encoded by CU928158_2_1507 or CU928158_2_3448 or CU928158_2_760. KEGG R07894; MetaNetX MNXR111477.
- Acetyl-CoA + (+)-7-Isojasmonic acid CoA <=> CoA + 3-Oxo-OPC4-CoA in the cytosol. rxn07689 (EC 2.3.1.16, 2.3.1.9), encoded by CU928158_2_1505 or CU928158_2_1539 or CU928158_2_2641 or CU928158_2_3449 or CU928158_2_759 or CU928158_2_870. KEGG R07899; MetaNetX MNXR111482.
- NAD + 3-Hydroxy-OPC4-CoA <=> H+ + NADH + 3-Oxo-OPC4-CoA in the cytosol. rxn07688 (EC 1.1.1.35), encoded by CU928158_2_1507 or CU928158_2_3448 or CU928158_2_760. KEGG R07898; MetaNetX MNXR111481.
- Acetyl-CoA + (4Z,7Z,10Z,13Z,16Z,19Z)-Docosahexaenoyl-CoA <=> CoA + (6Z,9Z,12Z,15Z,18Z,21Z)-3-Oxotetracosahexa-6,9,12,15,18,21-enoyl-CoA in the cytosol. rxn07727 (EC 2.3.1.16, 2.3.1.9), encoded by CU928158_2_1505 or CU928158_2_1539 or CU928158_2_2641 or CU928158_2_3449 or CU928158_2_759 or CU928158_2_870. KEGG R07937; MetaNetX MNXR111520.
- Acetyl-CoA + (4Z,7Z,10Z,13Z,16Z)-Docosapentaenoyl-CoA <=> CoA + (6Z,9Z,12Z,15Z,18Z)-3-Oxotetracosapenta-6,9,12,15,18-enoyl-CoA in the cytosol. rxn07743 (EC 2.3.1.16, 2.3.1.9), encoded by CU928158_2_1505 or CU928158_2_1539 or CU928158_2_2641 or CU928158_2_3449 or CU928158_2_759 or CU928158_2_870. KEGG R07953; MetaNetX MNXR111536.
- CoA + 7-Methyl-3-oxo-6-octenoyl-CoA <=> Acetyl-CoA + 5-Methylhex-4-enoyl-CoA in the cytosol. 7-methyl-3-oxo-6-octenoyl-CoA:acetyl-CoA C-acyltransferase (EC 2.3.1.16, 2.3.1.9), encoded by CU928158_2_1505 or CU928158_2_1539 or CU928158_2_2641 or CU928158_2_3449 or CU928158_2_759 or CU928158_2_870. KEGG R08091; MetaNetX MNXR111670.
- CoA + 5-Methyl-3-oxo-4-hexenoyl-CoA <=> H+ + Acetyl-CoA + Dimethylacryloyl-CoA in the cytosol. 3-methylcrotonyl-CoA:acetyl-CoA C-acyltransferase (EC 2.3.1.16, 2.3.1.9), encoded by CU928158_2_1505 or CU928158_2_1539 or CU928158_2_2641 or CU928158_2_3449 or CU928158_2_759 or CU928158_2_870. KEGG R08095; MetaNetX MNXR111674.
- NADP + Glycerol <=> H+ + NADPH + D-Glyceraldehyde in the cytosol. Glycerol:NADP+ oxidoreductase (EC 1.1.1.21), encoded by CU928158_2_1617 or CU928158_2_1704 or CU928158_2_1886 or CU928158_2_1913 or CU928158_2_218 or CU928158_2_2475 or CU928158_2_2540 or CU928158_2_2797 or CU928158_2_2805 or CU928158_2_2806 or CU928158_2_2958 or CU928158_2_3405 or CU928158_2_3656 or CU928158_2_667. KEGG R01041; MetaNetX MNXR95711.
- NAD + CoA + Butanal <=> H+ + NADH + Butyryl-CoA in the cytosol. butanal:NAD+ oxidoreductase (CoA-acylating) (EC 1.2.1.10), encoded by CU928158_2_1617 or CU928158_2_665. KEGG R01172; MetaNetX MNXR96320.
- NADP + CoA + Butanal <=> H+ + NADPH + Butyryl-CoA in the cytosol. butanal:NADP+ oxidoreductase (CoA-acylating) (EC 1.2.1.57), encoded by CU928158_2_1617. KEGG R01173; MetaNetX MNXR106851.
- NADPH + Mevaldate => NADP + Mevalonic acid in the cytosol. (R)-Mevalonate:NADP+ oxidoreductase (EC 1.1.1.2), encoded by CU928158_2_1617 or CU928158_2_1704 or CU928158_2_1886 or CU928158_2_1913 or CU928158_2_218 or CU928158_2_2797 or CU928158_2_2805 or CU928158_2_2806 or CU928158_2_2958 or CU928158_2_3405 or CU928158_2_3656 or CU928158_2_667. KEGG R02247; MetaNetX MNXR107404.
- NADP + Tryptophol <=> H+ + NADPH + Indoleacetaldehyde in the cytosol. indole-3-ethanol:NADP+ oxidoreductase (EC 1.1.1.2), encoded by CU928158_2_1617 or CU928158_2_1704 or CU928158_2_1886 or CU928158_2_1913 or CU928158_2_218 or CU928158_2_2797 or CU928158_2_2805 or CU928158_2_2806 or CU928158_2_2958 or CU928158_2_3405 or CU928158_2_3656 or CU928158_2_667. KEGG R02680; MetaNetX MNXR107662.
- (S)-3-Hydroxybutyryl-CoA <=> H2O + Crotonyl-CoA in the cytosol. (S)-3-Hydroxybutanoyl-CoA hydro-lyase (EC 4.2.1.55), encoded by CU928158_2_1516 or CU928158_2_4032. KEGG R03026; MetaNetX MNXR97883.
- (R)-3-Hydroxybutanoyl-CoA <=> H2O + Crotonyl-CoA in the cytosol. (3R)-3-Hydroxybutanoyl-CoA hydro-lyase (EC 4.2.1.55), encoded by CU928158_2_1516 or CU928158_2_4032. KEGG R03027; MetaNetX MNXR107898.
- H2O + H+ + Crotonyl-CoA <=> 3-Hydroxybutanoyl-CoA in the cytosol. rxn03874 (EC 4.2.1.55), encoded by CU928158_2_1516 or CU928158_2_4032. KEGG R05595; MetaNetX MNXR109706.
- H+ + NADH + Butanal <=> NAD + n-Butanol in the cytosol. rxn02527 (EC 1.1.1.-), encoded by CU928158_2_1617 or CU928158_2_1886 or CU928158_2_1913 or CU928158_2_2805 or CU928158_2_3405 or CU928158_2_3656 or CU928158_2_667. KEGG R03544; MetaNetX MNXR95728.
- H+ + NADPH + Butanal <=> NADP + n-Butanol in the cytosol. rxn02528 (EC 1.1.1.2), encoded by CU928158_2_1617 or CU928158_2_1704 or CU928158_2_1886 or CU928158_2_1913 or CU928158_2_218 or CU928158_2_2797 or CU928158_2_2805 or CU928158_2_2806 or CU928158_2_2958 or CU928158_2_3405 or CU928158_2_3656 or CU928158_2_667. KEGG R03545; MetaNetX MNXR95729.
- NAD + 3alpha,7alpha,24-Trihydroxy-5beta-cholestanoyl-CoA <=> H+ + NADH + 3alpha,7alpha-Dihydroxy-5beta-24-oxocholestanoyl-CoA in the cytosol. 3alpha,7alpha,24-trihydroxy-5beta-cholestanoyl-CoA:NAD+ oxidoreductase (EC 1.1.1.35), encoded by CU928158_2_1507 or CU928158_2_3448 or CU928158_2_760. KEGG R04810; MetaNetX MNXR109134.
- CoA + 3alpha,7alpha-Dihydroxy-5beta-24-oxocholestanoyl-CoA => Propionyl-CoA + Chenodeoxyglycocholoyl-CoA in the cytosol. acetyl-CoA C-acyltransferase, putative / 3-ketoacyl-CoA thiolase, putative (EC 2.3.1.16, 2.3.1.9), encoded by CU928158_2_1505 or CU928158_2_1539 or CU928158_2_2641 or CU928158_2_3449 or CU928158_2_759 or CU928158_2_870.
- NAD + 3alpha,7alpha,12alpha,24-Tetrahydroxy-5beta-cholestanoyl-CoA <=> H+ + NADH + 3alpha,7alpha,12alpha-Trihydroxy-5beta-24-oxocholestanoyl-CoA in the cytosol. 3alpha,7alpha,12alpha,24-tetrahydroxy-5beta-cholestanoyl-CoA:NAD+ oxidoreductase (EC 1.1.1.35), encoded by CU928158_2_1507 or CU928158_2_3448 or CU928158_2_760. KEGG R04812; MetaNetX MNXR109136.
- NAD + (24R,25R)-3alpha,7alpha,12alpha,24-Tetrahydroxy-5beta-cholestan-26- oyl-CoA <=> H+ + NADH + 3alpha,7alpha,12alpha-Trihydroxy-5beta-24-oxocholestanoyl-CoA in the cytosol. 3alpha,7alpha,12alpha,24-tetrahydroxy-5beta-cholestanoyl-CoA:NAD+ oxidoreductase (EC 1.1.1.35), encoded by CU928158_2_1507 or CU928158_2_3448 or CU928158_2_760.
- NADP + 6-Hydroxyhexanoate <=> H+ + NADPH + 6-Oxohexanoate in the cytosol. 6-Hydroxyhexanoate:NADP+ oxidoreductase (EC 1.1.1.2), encoded by CU928158_2_1617 or CU928158_2_1704 or CU928158_2_1886 or CU928158_2_1913 or CU928158_2_218 or CU928158_2_2797 or CU928158_2_2805 or CU928158_2_2806 or CU928158_2_2958 or CU928158_2_3405 or CU928158_2_3656 or CU928158_2_667. KEGG R05231; MetaNetX MNXR109407.
- NAD + (Hydroxymethylphenyl)succinyl-CoA <=> H+ + NADH + Benzoylsuccinyl-CoA in the cytosol. (3S)-3-Hydroxyacyl-CoA:NAD+ oxidoreductase (EC 1.1.1.35), encoded by CU928158_2_1507 or CU928158_2_3448 or CU928158_2_760. KEGG R05575; MetaNetX MNXR109693.
- H+ + NADH + 3-Oxoadipyl-CoA => NAD + (3S)-3-Hydroxyadipyl-CoA in the cytosol. (S)-3-hydroxyacyl-CoA:NAD+ oxidoreductase (EC 1.1.1.35), encoded by CU928158_2_1507 or CU928158_2_3448 or CU928158_2_760. KEGG R06941; MetaNetX MNXR100555.
- NAD + 3-Hydroxy-5-methylhex-4-enoyl-CoA <=> H+ + NADH + 5-Methyl-3-oxo-4-hexenoyl-CoA in the cytosol. 3-hydroxy-5-methylhex-4-enoyl-CoA:NAD+ oxidoreductase (EC 1.1.1.35), encoded by CU928158_2_1507 or CU928158_2_3448 or CU928158_2_760. KEGG R08094; MetaNetX MNXR111673.
- NAD + (S)-3-Hydroxyoctadecanoyl-CoA => H+ + NADH + 3-Oxostearoyl-CoA in the cytosol. 3-hydroxyacyl-CoA dehydrogenase (3-oxooctadecanoyl-CoA) (EC 1.1.1.35), encoded by CU928158_2_1507 or CU928158_2_3448 or CU928158_2_760.
- CoA + 3-Oxostearoyl-CoA => H+ + Acetyl-CoA + Palmitoyl-CoA in the cytosol. 3-ketoacyl-CoA thiolase (EC 2.3.1.16, 2.3.1.9), encoded by CU928158_2_1505 or CU928158_2_1539 or CU928158_2_2641 or CU928158_2_3449 or CU928158_2_759 or CU928158_2_870.
- NAD + (2R)-3-hydroxy-2-methylpropanoate <=> H+ + NADH + (2S)-2-methyl-3-oxopropanoate in the cytosol. 3-Hydroxy-2-methylpropanoate:NAD+ oxidoreductase (EC 1.1.1.35), encoded by CU928158_2_1507 or CU928158_2_3448 or CU928158_2_760.

Subsystem: pyruvate fermentation to butanol I